Lactobacillus plantarum strain RI-165 (Tjmoutinho/Lactobacillus): Riboflavin metabolism
Organism: Lactiplantibacillus plantarum
8 reactions and 6 genes.
The model file names no subsystems; reactions are grouped by the subsystem or pathway that their identifiers have in BiGG, VMH, KEGG or MetaCyc, so a group may be only a fragment of its pathway.

reaction | equation | compartment | EC | gene rule | PMID
D-ribulose 5-phosphate formate-lyase (L-3,4-dihydroxybutan-2-one 4-phosphate-forming) | D-Ribulose5-phosphate => Formate + H+ + 3-4-dihydroxy-2-butanone4-phosphate | cytosol | 4.1.99.12 | 1590_._357_._peg_._1195 and 1590_._357_._peg_._1195 | -
5-amino-6-(D-ribitylamino)uracil butanedionetransferase | 4--1-D-Ribitylamino-5-aminouracil + 3-4-dihydroxy-2-butanone4-phosphate <=> 2 H2O + Phosphate + H+ + 6-7-Dimethyl-8--1-D-ribityllumazine | cytosol | 2.5.1.78 | 1590_._357_._peg_._1194 | -
6,7-Dimethyl-8-(1-D-ribityl)lumazine:6,7-dimethyl-8-(1-D-ribityl)lumazine 2,3-butanediyltransferase | H+ + 2 6-7-Dimethyl-8--1-D-ribityllumazine => Riboflavin + 4--1-D-Ribitylamino-5-aminouracil | cytosol | 2.5.1.9 | 1590_._357_._peg_._1196 | -
ATP:riboflavin 5'-phosphotransferase | ATP + Riboflavin <=> ADP + FMN + H+ | cytosol | 2.7.1.26 | (1590_._357_._peg_._160 or 1590_._357_._peg_._1764) and (1590_._357_._peg_._160 or 1590_._357_._peg_._1764) | -
ATP:FMN adenylyltransferase | ATP + FMN => PPi + FAD | cytosol | 2.7.7.2 | (1590_._357_._peg_._160 or 1590_._357_._peg_._1764) and (1590_._357_._peg_._160 or 1590_._357_._peg_._1764) | -
GTP 7,8-8,9-dihydrolase (diphosphate-forming) | 3 H2O + GTP => PPi + Formate + 3 H+ + 2,5-Diamino-6-(5'-phosphoribosylamino)-4-pyrimidineone | cytosol | 3.5.4.25 | 1590_._357_._peg_._1195 | -
2,5-Diamino-6-hydroxy-4-(5-phosphoribosylamino)-pyrimidine 2-aminohydrolase | H2O + H+ + 2,5-Diamino-6-(5'-phosphoribosylamino)-4-pyrimidineone => NH3 + 5-Amino-6--5-phosphoribosylaminouracil | cytosol | 3.5.4.26 | 1590_._357_._peg_._1197 and 1590_._357_._peg_._1197 | -
5-amino-6-(5-phosphoribitylamino)uracil:NADP+ 1'-oxidoreductase | NADP + 5-Amino-6--5-phosphoribitylaminouracil <=> NADPH + H+ + 5-Amino-6--5-phosphoribosylaminouracil | cytosol | 1.1.1.193 | 1590_._357_._peg_._1197 or 1590_._357_._peg_._1197 | -